SRR9220244.asm1 (Gibbons-Lab/2021_microbiome_course_data): Fatty acid synthesis
Organism: an organism or community that the file does not name
4 reactions and 7 genes.
The model file names no subsystems; reactions are grouped by the subsystem or pathway that their identifiers have in BiGG, VMH, KEGG or MetaCyc, so a group may be only a fragment of its pathway.

reaction | equation | compartment | EC | gene rule | PMID
FASC141ACP: Fatty acid biosynthesis (n-C14:1) | Dodecanoyl-ACP (n-C12:0ACP) + 2 H+ + Malonyl-[acyl-carrier protein] + NADPH => Acyl carrier protein + CO2 + H2O + NADP+ + Cis-tetradec-7-enoyl-[acyl-carrier protein] (n-C14:1) | cytosol | - | (k141_233_50 and k141_233_53 and k141_40_46) or (k141_233_50 and k141_233_52 and k141_233_53 and k141_40_46) | -
KAS13: B-ketoacyl synthetase (octadecanoate) | Acetyl-CoA + 23 H+ + 8 Malonyl CoA + 16 NADPH => 8 CO2 + 9 CoA + 7 H2O + 16 NADP+ + Octadecanoate (n-C18:0) | cytosol | 2.3.1.41 | (k141_233_50 and k141_233_52 and k141_233_53 and k141_233_54 and k141_254_35) or (k141_233_50 and k141_233_52 and k141_233_53 and k141_233_54 and k141_243_78 and k141_40_46) | -
KAS17: B-ketoacyl synthetase (n-C18:1) | Acetyl-CoA + 22 H+ + 8 Malonyl CoA + 15 NADPH => 8 CO2 + 9 CoA + 7 H2O + 15 NADP+ + Octadecenoate (n-C18:1) | cytosol | - | (k141_233_50 and k141_233_52 and k141_233_53 and k141_233_54 and k141_254_35) or (k141_233_50 and k141_233_52 and k141_233_53 and k141_233_54 and k141_243_78 and k141_40_46) | -
KAS7: B-ketoacyl synthetase (n-C16:1) | Acetyl-CoA + 19 H+ + 7 Malonyl CoA + 13 NADPH => 7 CO2 + 8 CoA + 6 H2O + Hexadecenoate (n-C16:1) + 13 NADP+ | cytosol | - | (k141_233_50 and k141_233_52 and k141_233_53 and k141_233_54 and k141_254_35) or (k141_233_50 and k141_233_52 and k141_233_53 and k141_233_54 and k141_243_78 and k141_40_46) | -

Genes: k141_233_50, k141_233_53, k141_40_46, k141_233_52, k141_233_54, k141_254_35, k141_243_78